One subsystem of Desulfovibrio piger ATCC 29098 (cgj-tang/MAMBO_MCMC_run), a genome-scale metabolic model of Desulfovibrio piger ATCC 29098: 3 reactions and 3 genes.
The model file names no subsystems; reactions are grouped by the subsystem or pathway that their identifiers have in BiGG, VMH, KEGG or MetaCyc, so a group may be only a fragment of its pathway.

1. 2 dehydropantoate 2 reductase, EC 1.1.1.169
   2-Dehydropantoate + H+ + NADPH <=> NADP+ + (R)-Pantoate  (cytosol)
   Genes: 0000000.0.peg.1192

2. Phosphopantetheine adenylyltransferase (EC 2.7.7.3)
   ATP + H+ + Pantetheine 4'-phosphate => Dephospho-CoA + Diphosphate  (cytosol)
   Genes: 0000000.0.peg.1147

3. (R)-4-Phosphopantothenate:L-cysteine ligase EC:6.3.2.5
   D-4'-Phosphopantothenate + CTP + L-cysteine => N-((R)-4-Phosphopantothenoyl)-L-cysteine + CMP + H+ + Diphosphate  (cytosol)
   Genes: 0000000.0.peg.1561

Subsystem: COA SYNTHESIS